Lysine biosynthesis in Paracoccus aminophilus JCM 7686
Subsystem of KBase model GCF_000444995.1, a genome-scale metabolic model of Paracoccus aminophilus JCM 7686. It holds 10 reactions and 9 genes.
The model file names no subsystems; reactions are grouped by the subsystem or pathway that their identifiers have in BiGG, VMH, KEGG or MetaCyc, so a group may be only a fragment of its pathway.

1. L-2-Aminoadipate:2-oxoglutarate aminotransferase (rxn01423_c0), EC 2.6.1.39
   2-Oxoglutarate + L-2-Aminoadipate <-> L-Glutamate + 2-Oxoadipate  (cytosol)
   Genes: JCM7686_RS20185
   KEGG R01939

2. N6-Acetyl-LL-2,6-diaminoheptanedioate amidohydrolase (rxn01972_c0), EC 3.5.1.47
   H2O + N-acetyl-LL-2,6-diaminopimelate <-> Acetate + LL-2,6-Diaminopimelate  (cytosol)
   Genes: JCM7686_RS13690 and JCM7686_RS18685
   KEGG R02733

3. LL-2,6-Diaminoheptanedioate 2-epimerase (rxn01974_c0), EC 5.1.1.7
   LL-2,6-Diaminopimelate <-> meso-2,6-Diaminopimelate  (cytosol)
   Genes: JCM7686_RS00875
   KEGG R02735

4. UDP-N-acetylmuramoyl-L-alanyl-D-glutamate:(L)-meso-2,6-diaminoheptanedioate gamma-ligase (ADP-forming) (rxn02011_c0), EC 6.3.2.13
   ATP + meso-2,6-Diaminopimelate + UDP-N-acetylmuramoyl-L-alanyl-D-glutamate -> ADP + Phosphate + H+ + UDP-N-acetylmuramoyl-L-alanyl-D-gamma-glutamyl-meso-2-6-diaminopimelate  (cytosol)
   Genes: JCM7686_RS12860
   KEGG R02788

5. UDP-N-acetylmuramoyl-L-alanyl-D-glutamyl-meso-2,6-diaminoheptanedioate:D-alanyl-D-alanine ligase(ADP-forming) (rxn03164_c0), EC 6.3.2.10, 6.3.2.15
   ATP + Ala-Ala + UDP-N-acetylmuramoyl-L-alanyl-D-gamma-glutamyl-meso-2-6-diaminopimelate -> ADP + Phosphate + H+ + UDP-N-acetylmuramoyl-L-alanyl-D-glutamyl-6-carboxy-L-lysyl-D-alanyl- D-alanine  (cytosol)
   KEGG R04617

6. meso-2,6-diaminoheptanedioate carboxy-lyase (L-lysine-forming) (rxn00313_c0), EC 4.1.1.20
   H+ + meso-2,6-Diaminopimelate -> CO2 + L-Lysine  (cytosol)
   Genes: JCM7686_RS02375 and JCM7686_RS20075
   KEGG R00451

7. N-Succinyl-LL-2,6-diaminoheptanedioate amidohydrolase (rxn01973_c0), EC 3.5.1.18
   H2O + N-Succinyl-L-2,6-diaminopimelate <-> Succinate + LL-2,6-Diaminopimelate  (cytosol)
   Genes: JCM7686_RS03070
   KEGG R02734

8. rxn03012 (rxn03012_c0), EC 3.5.99.-
   L-2-Amino-6-oxopimelate -> H2O + H+ + tetrahydrodipicolinate  (cytosol)
   KEGG R04336

9. Succinyl-CoA:2,3,4,5-tetrahydropyridine-2,6-dicarboxylate N-succinyltransferase (rxn03031_c0), EC 2.3.1.117
   CoA + N-Succinyl-L-2-amino-6-oxopimelate -> H2O + Succinyl-CoA + tetrahydrodipicolinate  (cytosol)
   Genes: JCM7686_RS01655
   KEGG R04365

10. 2,3,4,5-Tetrahydrodipicolinate:NADP+ oxidoreductase (rxn02929_c0), EC 1.3.1.26
   NADPH + H+ + Dihydrodipicolinate -> NADP + tetrahydrodipicolinate  (cytosol)
   KEGG R04199

Genes: JCM7686_RS00875, JCM7686_RS20185, JCM7686_RS13690, JCM7686_RS18685, JCM7686_RS12860, JCM7686_RS02375, JCM7686_RS20075, JCM7686_RS01655, JCM7686_RS03070